Transport, Outer Membrane Porin in an organism or community that the file does not name
Subsystem of 251226_iABA974_updated_ETC (AzizBenA/iABA974_SoF1_GEM), a genome-scale metabolic model of an organism or community that the file does not name. It holds 61 reactions and 6 genes.
The model file names no subsystems; reactions are grouped by the subsystem or pathway that their identifiers have in BiGG, VMH, KEGG or MetaCyc, so a group may be only a fragment of its pathway.

reaction | equation | compartment | EC | gene rule | PMID
LalaDgluMdapDala (pentapeptide) transport via diffusion (extracellular to periplasm) | L-alanine-D-glutamate-meso-2,6-diaminoheptanedioate-D-alanine [extracellular space] <-> L-alanine-D-glutamate-meso-2,6-diaminoheptanedioate-D-alanine [periplasm] | several | - | - | -
4 hydroxyphenylacetate transport via diffusion extracellular to periplasm | 4 Hydroxyphenylacetic acid C8H8O3 [extracellular space] <-> 4 Hydroxyphenylacetic acid C8H8O3 [periplasm] | several | - | - | -
4-aminobutyrate transport via diffusion (extracellular to periplasm) | 4-Aminobutanoate [extracellular space] <-> 4-Aminobutanoate [periplasm] | several | - | - | -
N-Acetyl-D-glucosamine transport via diffusion (extracellular to periplasm) | N-Acetyl-D-glucosamine [extracellular space] <-> N-Acetyl-D-glucosamine [periplasm] | several | - | - | -
Cisaconitat transport via diffusion extracellular to periplasm | Cis-Aconitate [extracellular space] <-> Cis-Aconitate [periplasm] | several | - | - | -
Acetate transport via diffusion (extracellular to periplasm) | Acetate [extracellular space] <-> Acetate [periplasm] | several | - | - | -
Adenine transport via diffusion (extracellular to periplasm) | Adenine [extracellular space] <-> Adenine [periplasm] | several | - | - | -
AEP transport via diffusion extracellular to periplasm | 2-Aminoethylphosphonate [extracellular space] <-> 2-Aminoethylphosphonate [periplasm] | several | - | - | -
Agmatine transport via diffusion (extracellular to periplasm) | Agmatine [extracellular space] <-> Agmatine [periplasm] | several | - | - | -
GlcNAc-anhMurNAc transport via diffusion (extracellular to periplasm) | N-Acetyl-D-glucosamine(anhydrous)N-Acetylmuramic acid [extracellular space] <-> N-Acetyl-D-glucosamine(anhydrous)N-Acetylmuramic acid [periplasm] | several | - | - | -
L-aspartate transport via diffusion (extracellular to periplasm) | L-Aspartate [extracellular space] <-> L-Aspartate [periplasm] | several | - | - | -
Cadmium (Cd+2) transport via diffusion (extracellular to periplasm) | Cadmium [extracellular space] <-> Cadmium [periplasm] | several | - | - | -
Chitobiose transport via diffusion (extracellular to periplasm) | N,N'-diacetylchitobiose [extracellular space] <-> N,N'-diacetylchitobiose [periplasm] | several | - | - | -
Chloramphenicol transport via diffusion (extracellular to periplasm) | Chloramphenicol [extracellular space] <-> Chloramphenicol [periplasm] | several | - | - | -
CO2 transport via diffusion (extracellular to periplasm) | CO2 [extracellular space] <-> CO2 [periplasm] | several | - | none (spontaneous) | -
L-carnitine transport via diffusion (extracellular to periplasm) | L-Carnitine [extracellular space] <-> L-Carnitine [periplasm] | several | - | - | -
Cyanide transport via diffusion (extracellular to periplasm) | Hydrogen cyanide [extracellular space] <-> Hydrogen cyanide [periplasm] | several | - | - | -
Cyanate transport via diffusion (extracellular to periplasm) | Cyanate [extracellular space] <-> Cyanate [periplasm] | several | - | - | -
Decanoate transport via diffusion (extracellular to periplasm) | Decanoate (n-C10:0) [extracellular space] <-> Decanoate (n-C10:0) [periplasm] | several | - | AAFOLC_17050 | -
Formamide transport via diffusion extracellular to periplasm | Formamide [extracellular space] <-> Formamide [periplasm] | several | - | - | -
D-fructose transport via diffusion (extracellular to periplasm) | D-Fructose [extracellular space] <-> D-Fructose [periplasm] | several | - | - | -
D-glucuronat transport via diffusion (extracellular to periplasm) | D-Glucuronate [extracellular space] <-> D-Glucuronate [periplasm] | several | - | - | -
L-glutamine transport via diffusion (extracellular to periplasm) | L-Glutamine [extracellular space] <-> L-Glutamine [periplasm] | several | - | - | -
Glycerol-2-phosphate transport via diffusion (extracellular to periplasm) | Glycerol 2-phosphate [extracellular space] <-> Glycerol 2-phosphate [periplasm] | several | - | - | -
Glycolate transport via diffusion (extracellular to periplasm) | Glycolate [extracellular space] <-> Glycolate [periplasm] | several | - | - | -
Hydrogen peroxide transport via diffusion (external) | Hydrogen peroxide [extracellular space] <-> Hydrogen peroxide [periplasm] | several | - | none (spontaneous) | -
H2O transport via diffusion (extracellular to periplasm) | H2O [extracellular space] <-> H2O [periplasm] | several | - | none (spontaneous) | -
Hydrogen transport via diffusion (extracellular to periplasm) | Hydrogen [extracellular space] <-> Hydrogen [periplasm] | several | - | AAFOLC_17895 and AAFOLC_17900 and AAFOLC_17905 and AAFOLC_17910 | -
L-histidine transport via diffusion (extracellular to periplasm) | L-Histidine [extracellular space] <-> L-Histidine [periplasm] | several | - | - | -
Hexanoate transport via diffusion (extracellular to periplasm) | Hexanoate (n-C6:0) [extracellular space] <-> Hexanoate (n-C6:0) [periplasm] | several | - | AAFOLC_17050 | -
Citrate transport via diffusion extracellular to periplasm | Isocitrate [extracellular space] <-> Isocitrate [periplasm] | several | - | - | -
L-isoleucine transport via diffusion (extracellular to periplasm) | L-Isoleucine [extracellular space] <-> L-Isoleucine [periplasm] | several | - | - | -
Indole transport via diffusion (extracellular to periplasm) | Indole [extracellular space] <-> Indole [periplasm] | several | - | - | -
L-alanyl-L-glutamate transport via diffusion (extracellular to periplasm) | L-alanine-L-glutamate [extracellular space] <-> L-alanine-L-glutamate [periplasm] | several | - | - | -
D-mannose transport via diffusion (extracellular to periplasm) | D-Mannose [extracellular space] <-> D-Mannose [periplasm] | several | - | - | -
Melibiose transport via diffusion (extracellular to periplasm) | Melibiose [extracellular space] <-> Melibiose [periplasm] | several | - | - | -
Magnesium (Mg+2) transport via diffusion (extracellular to periplasm) | Magnesium [extracellular space] <-> Magnesium [periplasm] | several | - | - | -
Molybdate transport via diffusion (extracellular to periplasm) | Molybdate [extracellular space] <-> Molybdate [periplasm] | several | - | - | -
Ammonia transport via diffusion (extracellular to periplasm) | Ammonium [extracellular space] <-> Ammonium [periplasm] | several | - | none (spontaneous) | -
Nitrate transport via diffusion (extracellular to periplasm) | Nitrate [extracellular space] <-> Nitrate [periplasm] | several | - | - | -
Oxygen transport via diffusion (extracellular to periplasm) | O2 [extracellular space] <-> O2 [periplasm] | several | - | none (spontaneous) | -
Octanoate transport via diffusion (extracellular to periplasm) | Octanoate (n-C8:0) [extracellular space] <-> Octanoate (n-C8:0) [periplasm] | several | - | AAFOLC_17050 | -
Ornithine transport via diffusion (extracellular to periplasm) | Ornithine [extracellular space] <-> Ornithine [periplasm] | several | - | - | -
Phenethylamine transport via diffusion (extracellular to periplasm) | Phenethylamine [extracellular space] <-> Phenethylamine [periplasm] | several | - | - | -
L-Prolinylglycine transport via diffusion (extracellular to periplasm) | L-Prolinylglycine [extracellular space] <-> L-Prolinylglycine [periplasm] | several | - | - | -
L-proline transport via diffusion (extracellular to periplasm) | L-Proline [extracellular space] <-> L-Proline [periplasm] | several | - | - | -
Pyridoxamine transport via diffusion (extracellular) | Pyridoxamine [extracellular space] <-> Pyridoxamine [periplasm] | several | - | - | -
Ribose transport via diffusion (extracellular to periplasm) | D-Ribose [extracellular space] <-> D-Ribose [periplasm] | several | - | - | -
Selenate transport via diffusion (extracellular to periplasm) | Selenate [extracellular space] <-> Selenate [periplasm] | several | - | - | -
L-serine transport via diffusion (extracellular to periplasm) | L-Serine [extracellular space] <-> L-Serine [periplasm] | several | - | - | -
Selenite transport via diffusion (extracellular to periplasm) | Selenite [extracellular space] <-> Selenite [periplasm] | several | - | - | -
Sulfite transport via diffusion (extracellular to periplasm) | Sulfite [extracellular space] <-> Sulfite [periplasm] | several | - | - | -
Sulfate transport via diffusion (extracellular to periplasm) | Sulfate [extracellular space] <-> Sulfate [periplasm] | several | - | - | -
Sucrose transport transport via diffusion (extracellular to periplasm) | Sucrose [extracellular space] <-> Sucrose [periplasm] | several | - | - | -
Thiocyanate transport via diffusion (extracellular to periplasm) | Thiocyanate [extracellular space] <-> Thiocyanate [periplasm] | several | - | - | -
Tetrathionate transport via diffusion extracellular to periplasm | Tetrathionate [extracellular space] <-> Tetrathionate [periplasm] | several | - | - | -
Trehalose transport via diffusion (extracellular to periplasm) | Trehalose [extracellular space] <-> Trehalose [periplasm] | several | - | - | -
Tetracycline transport via diffusion (extracellular to periplasm) | Tetracycline [extracellular space] <-> Tetracycline [periplasm] | several | - | - | -
Uric acid transport | Urate [extracellular space] <-> Urate [periplasm] | several | - | - | -
Urea transport via diffusion (extracellular to periplasm) | Urea [extracellular space] <-> Urea [periplasm] | several | - | AAFOLC_17660 | -
D-gluconate transport via diffusion (extracellular to periplasm) | D-Gluconate [extracellular space] <-> D-Gluconate [periplasm] | several | - | - | -